2751.0 (lanl/friendlyNets): Butanoate metabolism
Organism: Carnobacterium maltaromaticum
4 reactions and 5 genes.
The model file names no subsystems; reactions are grouped by the subsystem or pathway that their identifiers have in BiGG, VMH, KEGG or MetaCyc, so a group may be only a fragment of its pathway.

1. Butanoyl-CoA:acetate CoA-transferase (rxn00875_c0), EC 2.8.3.8
   Butyryl-CoA + Acetate <-> Butyrate + Acetyl-CoA  (cytosol)
   Genes: QOS94_RS11810

2. rxn02527 (rxn02527_c0), EC 1.1.1.-
   Butanal + NADH + H+ <-> n-Butanol + NAD  (cytosol)
   Genes: WP_157455063.1

3. Acetoacetate:CoA ligase (AMP-forming) (rxn00988_c0), EC 6.2.1.16
   ATP + CoA + Acetoacetate -> PPi + AMP + H+ + Acetoacetyl-CoA  (cytosol)
   Genes: WP_157455799.1 or WP_157454492.1

4. (S)-2-Hydroxy-2-methyl-3-oxobutanoate carboxy-lyase (rxn15383_c0), EC 4.1.1.5
   (2S)-2-hydroxy-2-methyl-3-oxobutanoate + H+ -> (-)-acetoin + CO2  (cytosol)
   Genes: WP_157455116.1

Genes: QOS94_RS11810, WP_157455063.1, WP_157455799.1, WP_157454492.1, WP_157455116.1